# Protein export - Arsenophonus endosymbiont of Aleurodicus dispersus
KEGG pathway aen03060
Organism: Arsenophonus endosymbiont of Aleurodicus dispersus (Prokaryotes > Bacteria > Enterobacteria > Arsenophonus)
The steps and any description are KEGG's general ones. This genome's genes are matched to them by orthology.
Only part of this genome's gene assignments is listed here.
Class: Genetic Information Processing > Folding, sorting and degradation

[Genes]
* secA (ARADI_0375): Protein translocase subunit SecA [K03070; EC 7.4.2.8]
* secE (ARADI_0616): preprotein translocase subunit SecE [K03073]
* secG (ARADI_0091): preprotein translocase subunit SecG [K03075]
* secY (ARADI_0461): preprotein translocase subunit SecY [K03076]
* lspA (ARADI_0027): Lipoprotein signal peptidase [K03101; EC 3.4.23.36]
* ffh (ARADI_0421): Signal recognition particle protein [K03106; EC 3.6.5.4]
* ftsY (ARADI_0692): fused signal recognition particle receptor [K03110]
* yidC (ARADI_0358): YidC/Oxa1 family membrane protein insertase [K03217]
